Cardiolipin Biosynthesis CL(14:1(9Z)/16:1(11Z)/16:1(9Z)/26:0) (PW011126)

Organism: Saccharomyces cerevisiae S288C
Source: YMDB

Reactions of these enzymes among the pathway's metabolites
1. PA(14:1(9Z)/16:1(11Z)) + Hydrogen Ion + Cytidine triphosphate => Pyrophosphate + CDP-DG(14:1(9Z)/16:1(11Z)); enzyme: Phosphatidate cytidylyltransferase (CDS1), Phosphatidate cytidylyltransferase, mitochondrial (TAM41)
2. CDP-DG(14:1(9Z)/16:1(11Z)) + Glycerol 3-phosphate => PGP(14:1(9Z)/16:1(11Z)) + Hydrogen Ion + Cytidine monophosphate; enzyme: CDP-diacylglycerol--glycerol-3-phosphate 3-phosphatidyltransferase (PGS1)
3. PGP(14:1(9Z)/16:1(11Z)) + Water => Phosphate + PG(14:1(9Z)/16:1(11Z)); enzyme: Phosphatidylglycerophosphatase GEP4, mitochondrial (GEP4)
4. PG(14:1(9Z)/16:1(11Z)) + CDP-DG(16:1(9Z)/26:0) => Cytidine monophosphate + Hydrogen Ion + CL(14:1(9Z)/16:1(11Z)/16:1(9Z)/26:0); enzyme: Cardiolipin synthase (CRD1)
5. CL(14:1(9Z)/16:1(11Z)/16:1(9Z)/26:0) => 1-MLCL(0:0/16:0/16:0/16:0); enzyme: Cld1p (N1P9W4)
6. 2-MLCL(16:0/16:0/16:0/0:0) => CL(14:1(9Z)/16:1(11Z)/16:1(9Z)/26:0); enzyme: Taz1p (N1NWI7)

Proteins
Probable 1-acyl-sn-glycerol-3-phosphate acyltransferase (SLC1, YDL052C, P33333); Glycerol-3-phosphate O-acyltransferase 1 (GPT1, YBL011W, P32784); Glycerol-3-phosphate O-acyltransferase 2 (GPT2, YKR067W, P36148); Lysophospholipid acyltransferase (ALE1, YOR175C, Q08548); CDP-diacylglycerol--glycerol-3-phosphate 3-phosphatidyltransferase (PGS1, YCL004W, P25578); Phosphatidate cytidylyltransferase (CDS1, YBR029C, P38221); Cardiolipin synthase (CRD1, YDL142C, Q07560); Lipase 5 (TGL5, YOR081C, Q12043); Lipase 4 (TGL4, YKR089C, P36165); Phosphatidylglycerophosphatase GEP4, mitochondrial (GEP4, YHR100C, P38812); Taz1p (N1NWI7); Cld1p (N1P9W4); Mitochondrial distribution and morphology protein 35 (MDM35, YKL053C-A, O60200); Mitochondrial distribution and morphology protein 10 (MDM10, YAL010C, P18409); Maintenance of mitochondrial morphology protein 1 (MMM1, YLL006W, P41800); Mitochondrial distribution and morphology protein 34 (MDM34, YGL219C, P53083); Phosphatidate cytidylyltransferase, mitochondrial (TAM41, YGR046W, P53230); Protein UPS1, mitochondrial (UPS1, YLR193C, Q05776); Lysophosphatidic acid:oleoyl-CoA acyltransferase 1 (LOA1, YPR139C, Q06508); Mitochondrial distribution and morphology protein 12 (MDM12, YOL009C, Q92328)

Metabolites
Coenzyme A; Glycerol 3-phosphate; Pyrophosphate; LPA(16:0/0:0); Cytidine triphosphate; Palmityl-CoA; Dihydroxyacetone phosphate; Cytidine monophosphate; NADPH; NADP; hexadec-2-enoyl-CoA; palmitoyl-CoA; hydron; water; phosphate; PA(16:0/16:1(9Z)); CL(14:1(9Z)/16:1(11Z)/16:1(9Z)/26:0); 1-MLCL(0:0/16:0/16:0/16:0); 2-MLCL(16:0/16:0/16:0/0:0); CDP-DG(14:1(9Z)/16:1(11Z)); CDP-DG(16:1(9Z)/26:0); PA(14:1(9Z)/16:1(11Z)); PGP(14:1(9Z)/16:1(11Z)); PG(14:1(9Z)/16:1(11Z)); Glycerone phosphate